Chlorocyclohexane and chlorobenzene degradation in Burkholderia pseudomallei MSHR346
Subsystem of Path2Models BMID000000140748, a genome-scale metabolic model of Burkholderia pseudomallei MSHR346. It holds 12 reactions and 12 genes.
The model assigns no subsystems; reactions are grouped by the KEGG pathway of their KEGG reaction, so a group may be only a fragment of its pathway. Arrows are two-way because the pipeline did not curate directions.

1. 4-carboxymethylenebut-2-en-4-olide lactonohydrolase, EC 3.1.1.45
   H2O + trans-dienelactone <=> H(+) + maleylacetate  (intracellular)
   Genes: GBP346_A4020 or MetaCyc_GHVQ_523_MONOMER or MetaCyc_GHVQ_4012_MONOMER

2. Benzene-1,2,4-triol:oxygen 1,2-oxidoreductase (decyclizing), EC 1.13.11.37
   2 H(+) + maleylacetate <=> dioxygen + benzene-1,2,4-triol  (intracellular)
   Genes: GBP346_A0963 or MetaCyc_GHVQ_962_MONOMER

3. 1,2,4-trihydroxybenzene:NAD oxidoreductase, EC 1.6.5.7
   H(+) + benzene-1,2,4-triol + NAD(+) <=> 2 H(+) + NADH(2-) + 2-hydroxy-1,4-benzoquinone  (intracellular)
   Genes: MetaCyc_GHVQ_1725_MONOMER

4. 5-Chloro-1,2,4-trihydroxybenzene chloride-lyase, EC 4.5.1.-
   2 H(+) + 2-hydroxy-1,4-benzoquinone + Cl(-) <=> H(+) + 5-chlorohydroxyquinol  (intracellular)

5. R05418, EC 1.14.13.-
   H2O + glyoxylate + NAD(+) + 2,4,5-trichlorophenol <=> NADH(2-) + dioxygen + (2,4,5-trichlorophenoxy)acetate  (intracellular)
   Genes: MetaCyc_GHVQ_960_MONOMER

6. catechol:oxygen 1,2-oxidoreductase, EC 1.13.11.1
   2 H(+) + 2-chloro-cis,cis-muconate(2-) <=> 3-chlorocatechol + dioxygen  (intracellular)
   Genes: MetaCyc_GHVQ_962_MONOMER

7. 4-Carboxymethylenebut-2-en-4-olide lactonohydrolase, EC 3.1.1.45
   H2O + 4-carboxylatomethylenebut-2-en-4-olide <=> H(+) + maleylacetate  (intracellular)
   Genes: GBP346_A4020 or MetaCyc_GHVQ_523_MONOMER or MetaCyc_GHVQ_4012_MONOMER

8. Chloroacetic acid halidohydrolase, EC 3.8.1.10, 3.8.1.2, 3.8.1.3, 3.8.1.9
   H(+) + glycolate + Cl(-) <=> chloroacetate + H2O  (intracellular)
   Genes: GBP346_A0267 or GBP346_A2598 or GBP346_A3756 or MetaCyc_GHVQ_645_MONOMER or MetaCyc_GHVQ_2590_MONOMER

9. 4-carboxymethylenebut-2-en-4-olide lactonohydrolase, EC 3.1.1.45
   H2O + 2,5-dichloro-trans-dienelactone <=> H(+) + 2,5-dichloro-4-oxohex-2-enedioate(2-)  (intracellular)
   Genes: GBP346_A4020

10. R05511, EC 3.1.1.45
   H2O + cis-2-chloro-4-carboxylatomethylenebut-2-en-1,4-olide <=> H(+) + 2-chloromaleylacetate  (intracellular)
   Genes: GBP346_A4020

11. Protoanemonin lactonohydrolase, EC 3.1.1.45
   H2O + protoanemonin <=> H(+) + cis-Acetylacrylate  (intracellular)
   Genes: GBP346_A4020

12. 2,3,5-trichlorodienelactone lactonohydrolase, EC 3.1.1.45
   H2O + 2,3,5-Trichlorodienelactone <=> H(+) + 2,3,5-trichloromaleylacetic acid  (intracellular)
   Genes: GBP346_A4020